Organism: Homo sapiens
Category: Metabolic

Summary:
A triglyceride (TG, triacylglycerol, TAG, or triacylglyceride) is an ester derived from glycerol and three fatty acids. Triglycerides are the main constituents of body fat in humans and other animals, as well as vegetable fat. They are also present in the blood to enable the bidirectional transference of adipose fat and blood glucose from the liver, and are a major component of human skin oils. (Wikipedia) De novo biosynthesis of triglycerides is also known as the phosphatidic acid pathway, and it is mainly associated with the liver and adipose tissue. All membrane-localized enzymes are coloured dark green in the image. First, dihydroxyacetone phosphate (or glycerone phosphate) from glycolysis is used by the cytosolic enzyme glycerol-3-phosphate dehydrogenase [NAD(+)] to synthesize sn-glycerol 3-phosphate. Second, the mitochondrial outer membrane enzyme glycerol-3-phosphate acyltransferase esterifies an acyl-group to the sn-1 position of sn-glycerol 3-phosphate to form 1-acyl-sn-glycerol 3-phosphate (lysophosphatidic acid or LPA). The next three steps are localized to the endoplasmic reticulum membrane. The enzyme 1-acyl-sn-glycerol-3-phosphate acyltransferase converts LPA into phosphatidic acid (1,2-diacyl-sn-glycerol 3-phosphate) by esterifying an acyl-group to the sn-2 position of the glycerol backbone. Next, magnesium-dependent phosphatidate phosphatase catalyzes the conversion of phosphatidic acid into diacylglycerol. Last, the enzyme diacylglycerol O-acyltransferase synthesizes triacylglycerol from diacylglycerol and a fatty acyl-CoA.

Reactions:
1. NADH + Dihydroxyacetone phosphate + Hydrogen Ion => NAD + Glycerol 3-phosphate; catalyst: Glycerol-3-phosphate dehydrogenase [NAD(+)], cytoplasmic (GPD1)
2. Docosanoyl-CoA + Glycerol 3-phosphate => Coenzyme A + LPA(22:0/0:0); catalyst: Glycerol-3-phosphate acyltransferase 1, mitochondrial (GPAM)
3. Heneicosanoyl-CoA + LPA(22:0/0:0) => Coenzyme A + PA(22:0/21:0); catalyst: 1-acyl-sn-glycerol-3-phosphate acyltransferase alpha (AGPAT1)
4. PA(22:0/21:0) + Water => DG(22:0/21:0/0:0) + Phosphate; catalyst: Phosphatidate phosphatase LPIN1 (LPIN1)
5. DG(22:0/21:0/0:0) + Isododecanoyl-CoA => Coenzyme A + TG(22:0/21:0/i-12:0); catalyst: Diacylglycerol O-acyltransferase 1 (DGAT1)

Linked pathways:
Glycolysis via Dihydroxyacetone phosphate

Proteins:
Glycerol-3-phosphate acyltransferase 1, mitochondrial (GPAM, Q9HCL2); Glycerol-3-phosphate dehydrogenase [NAD(+)], cytoplasmic (GPD1, P21695); 1-acyl-sn-glycerol-3-phosphate acyltransferase alpha (AGPAT1, Q99943); Diacylglycerol O-acyltransferase 1 (DGAT1, O75907); Phosphatidate phosphatase LPIN1 (LPIN1, Q14693)

Metabolites:
Coenzyme A; DG(22:0/21:0/0:0); Dihydroxyacetone phosphate; Docosanoyl-CoA; Glycerol 3-phosphate; Heneicosanoyl-CoA; Hydrogen Ion; Isododecanoyl-CoA; LPA(22:0/0:0); NAD; NADH; PA(22:0/21:0); Phosphate; TG(22:0/21:0/i-12:0); Water

References:
PMID 18238778, PMID 21873652, PMID 16214399, PMID 8944226, PMID 24549054, PMID 7772607, PMID 14702039, PMID 17974005

Pathway: De Novo Triacylglycerol Biosynthesis TG(22:0/21:0/i-12:0) (SMP0036270, PW037172)